ModelinRefCondition_btn (SystemsBioinformatics/cbmpy), a genome-scale metabolic model of an organism or community that the file does not name: subsystems with one or two reactions
The model file names no subsystems; reactions are grouped by the subsystem or pathway that their identifiers have in BiGG, VMH, KEGG or MetaCyc, so a group may be only a fragment of its pathway.

Nucleotide Metabolism
- ATP + Ammonium + UTP => ADP + 2 H+ + Phosphate + CTP in the cytosol. CTP synthase (NH3) (EC 6.3.4.2), no gene assigned.

Peptidoglycan biosynthesis
- Undecaprenyl-diphospho-N-acetylmuramoyl-(N-acetylglucosamine)-L-ala-D-glu-meso-2,6-diaminopimeloyl-D-ala-D-ala => H+ + Peptidoglycan subunit of Synechocystis sp. PCC8603 + Undecaprenyl diphosphate in the cytosol. Peptidoglycan subunit synthesis Synechocystis sp. PCC6803, no gene assigned.
- Peptidoglycan subunit of Synechocystis sp. PCC8603 [cytosol] => Peptidoglycan subunit of Synechocystis sp. PCC8603 [periplasm]. Flypase, no gene assigned.

Vitamin B6 metabolism
- O2 + Pyridoxine <=> Hydrogen peroxide + Pyridoxal in the cytosol. pyridoxine oxidase (EC 1.1.3.12, 1.4.3.5), no gene assigned.
- O2 + Pyridoxine 5'-phosphate <=> Hydrogen peroxide + Pyridoxal 5'-phosphate in the cytosol. pyridoxine 5'-phosphate oxidase, no gene assigned.

Butanoate metabolism
- H2O + NADP+ + Succinic semialdehyde <=> 2 H+ + NADPH + Succinate in the cytosol. succinate-semialdehyde dehydrogenase (NADP) reversible, no gene assigned.
- CO2 + H2O <=> H+ + Bicarbonate in the cytosol. HCO3 equilibration reaction (EC 4.2.1.1), no gene assigned.

Glyoxylate Metabolism
- ATP + (R)-Glycerate => ADP + H+ + 3-Phospho-D-glycerate in the cytosol. glycerate kinase (EC 2.7.1.31), no gene assigned.
- H+ + 2 Glyoxylate => CO2 + 2-Hydroxy-3-oxopropanoate in the cytosol. glyoxalate carboligase (EC 4.1.1.47), no gene assigned.

Cofactor biosynthesis: Vitamin B12
- H2O + S-Adenosyl-L-methionine + Precorrin 5 => H+ + Acetate + S-Adenosyl-L-homocysteine + Precorrin 6A in the cytosol. Precorrin 5 <=> Precorrin 6X (EC 2.1.1.152), no gene assigned.
- H+ + Precorrin 8 => Hydrogenobyrinate in the cytosol. precorrin-8X methylmutase (EC 5.4.99.61), no gene assigned.

Tetrahydrobiopterin
- 2-Amino-4-hydroxy-6-(erythro-1,2,3-trihydroxypropyl)dihydropteridine triphosphate => Inorganic triphosphate + 6-Pyruvoyl-5,6,7,8-tetrahydropterin in the cytosol. 6-pyruvoyltetrahydropterin synthase (EC 4.2.3.12), no gene assigned.

ROS Detoxification
- 2 Hydrogen peroxide => O2 + 2 H2O in the cytosol. catalase (EC 1.11.1.21, 1.11.1.6), no gene assigned.

Heme Degradation
- 5 H+ + 3 O2 + 3 NADPH + Protoheme => 3 H2O + 3 NADP+ + Biliverdin + Fe2+ + Carbon monoxide in the cytosol. Heme oxygenase 1 (EC 1.14.99.3), no gene assigned.
- H+ + NADPH + Biliverdin => NADP+ + Bilirubin in the cytosol. Nad(p)h biliverdin reductase (EC 1.3.1.24), no gene assigned.

PHB byosynthesis
- H+ + NADPH + Acetoacetyl-CoA => NADP+ + (R)-3-Hydroxybutyryl-CoA in the cytosol. acetoacetyl CoA reductase (EC 1.1.1.36), no gene assigned.
- (R)-3-Hydroxybutyryl-CoA + Growing PHB granule => CoA + PHB granule in the cytosol. PHB synthetasa, no gene assigned.

Respiration
- ATP + Diphosphate <=> ADP + Inorganic triphosphate in the cytosol. polyphosphate kinase, no gene assigned.

Carbon fixation
- O2 + D-Ribulose 1,5-bisphosphate => 2 H+ + 3-Phospho-D-glycerate + 2-Phosphoglycolate in the cytosol. Ribulose-bisphosphate carboxylase (EC 1.13.11, 4.1.1.39), no gene assigned.

TCA cycle
- NAD+ + Dihydrolipoamide <=> H+ + NADH + Lipoamide in the cytosol. Pyruvate dehydrogenase (dihydrolipoamide dehydrogenase) reversible (EC 1.8.1, 1.8.1.4), no gene assigned.

Amino Acid Metabolism
- NAD+ + H2O + L-Glutamate 5-semialdehyde => 2 H+ + NADH + L-Glutamate in the cytosol. puta3 (EC 1.2.1.88, 1.5.1.12), no gene assigned.

Sulfur Cysteine and methionine metabolism
- 8 H+ + 6 Reduced ferredoxin + Sulfite => 3 H2O + 6 Oxidized ferredoxin + Hydrogen sulfide in the cytosol. ferredoxin-sulfite reductase (EC 1.8.7.1), no gene assigned.

Nucleotides
- ATP + dIDP <=> ADP + dITP in the cytosol. nucleoside-diphosphate kinase (ATP_dIDP) (EC 2.7.4.6), no gene assigned.
- ATP + H+ + Sulfate => Diphosphate + Adenosine 5'-phosphosulfate in the cytosol. sulfate adenylyltransferase (EC 2.7.7.4), no gene assigned.

cyanophycin metabolism
- 2 H2O + Cyanophycin (multi-Larginyl-poli [L--aspartic acid]) polimer (n+2) => L-Aspartate + L-Arginine + Cyanophycin (multi-Larginyl-poli [L--aspartic acid]) polimer (n) in the cytosol. Cyanophycinase, no gene assigned.
- 2 ATP + L-Aspartate + L-Arginine + Cyanophycin (multi-Larginyl-poli [L--aspartic acid]) polimer (n) => 2 ADP + 2 H+ + 2 Phosphate + Cyanophycin (multi-Larginyl-poli [L--aspartic acid]) polimer (n+2) in the cytosol. Cyanophycin sinthetase, no gene assigned.

Central Metabolism
- FAD [cytosol] + Glycerol 3-phosphate [cytosol] => Dihydroxyacetone phosphate [cytosol] + FADH2 [extracellular space]. glycerol-3-phosphate dehydrogenase (FAD) (EC 1.1.5.3, 1.1.99.5), no gene assigned.
- CO2 + H2O + D-Ribulose 1,5-bisphosphate => 2 H+ + 2 3-Phospho-D-glycerate in the cytosol. ribulose-bisphosphate carboxylase (EC 4.1.1.39), no gene assigned.

Steroid biosynthesis
- Squalene => Diploptene in the cytosol. squalene mutase (cyclizing) (EC 5.4.99.17), no gene assigned.
- H2O + Squalene => Diplopterol in the cytosol. squalene mutase (cyclizing) (EC 4.2.1.129), no gene assigned.

Purine metabolism
- ATP + IDP <=> ADP + ITP in the cytosol. nucleoside-diphosphate kinase (ATP_IDP) (EC 2.7.4.6), no gene assigned.
- Diphosphate + 5-Amino-1-(5-Phospho-D-ribosyl)imidazole-4-carboxamide <=> 5-Phospho-alpha-D-ribose 1-diphosphate + C04051 in the cytosol. adenine phosphoribosyltransferase (EC 2.4.2.7), no gene assigned.

Sterol Metabolism
- H+ + NADPH + 2 Farnesyl diphosphate => NADP+ + 2 Diphosphate + Squalene in the cytosol. Squalene synthase (EC 2.5.1.21), no gene assigned.

beta-Alanine metabolism
- NAD+ + H2O + beta-Aminopropion aldehyde => 2 H+ + NADH + beta-Alanine in the cytosol. beta-Aminopropion aldehyde_NAD+ oxidoreductase, no gene assigned.

Pyridoxine Metabolism
- 0.5 O2 + 2 H2O + Ammonium + Pyridoxal <=> 2 Hydrogen peroxide + Pyridoxamine in the cytosol. pyridoxal oxidase (EC 1.4.3.5), no gene assigned.

NAD Metabolism
- H+ + 5-Phospho-alpha-D-ribose 1-diphosphate + Nicotinamide => Diphosphate + NMN in the cytosol. NMN synthetase (EC 2.4.2.12), no gene assigned.
- ATP + H2O + L-Glutamine + Deamino-NAD+ => H+ + NAD+ + Diphosphate + L-Glutamate + AMP in the cytosol. NAD synthase (glutamine-hydrolysing) (EC 6.3.5.1), no gene assigned.

Pyrimidine metabolism
- H+ + Phosphoenolpyruvate + IDP => Pyruvate + ITP in the cytosol. pyruvate kinase(5) (EC 2.7.1.40), no gene assigned.
- H+ + H2O + CTP => Ammonium + UTP in the cytosol. dCTP deaminase (EC 3.5.4.13), no gene assigned.

Hydrogen production
- H+ + NADPH <=> NADP+ + H2 in the cytosol. Bidirectional [NiFe] Hydrogenase (EC 1.12.1.3, 1.12.1.5), no gene assigned.

Gluconeogenesis
- H+ + Pyruvate + Lipoamide => CO2 + S-Acetyldihydrolipoamide in the cytosol. pyruvate dehydrogenase (lipoamide) (EC 1.2.4.1), no gene assigned.
- CoA + S-Acetyldihydrolipoamide <=> Acetyl-CoA + Dihydrolipoamide in the cytosol. pyruvate dehydrogenase (dihydrolipoamide) reversible (EC 2.3.1.12, 2.3.1.168), no gene assigned.

Glycine, serine, alanine, and threonine metabolism
- ATP + L-Aspartate => ADP + 4-Phospho-L-aspartate in the cytosol. aspartate kinase, irreversible, no gene assigned.
- NAD+ + L-Homoserine <=> H+ + NADH + L-Aspartate 4-semialdehyde in the cytosol. homoserine dehydrogenase (NADH), no gene assigned.

Polyprenyl Metabolism
- Farnesyl diphosphate + 7 Isopentenyl diphosphate => 7 Diphosphate + all trans Decaprenyl diphosphate in the cytosol. decaprenyl synthase (EC 2.5.1.91), no gene assigned.
- Isopentenyl diphosphate + all trans Decaprenyl diphosphate => Diphosphate + Undecaprenyl diphosphate in the cytosol. undecaprenyl-diphosphate synthase, no gene assigned.

Phenylalanine metabolism
- O2 + Phenylpyruvate => CO2 + 2-Hydroxyphenylacetate in the cytosol. Phenylpyruvate_oxygen oxidoreductase (hydroxylating,decarboxylating) (EC 1.13.11.27), no gene assigned.

Transport, Outer Membrane
- Bicarbonate [extracellular space] <=> Bicarbonate [periplasm]. Bicarbonate transport via diffusion (extracellular to periplasm), no gene assigned.

Glycogen and sucrose metabolism
- D-Fructose 6-phosphate + UDPglucose => H+ + UDP + Sucrose 6-phosphate in the cytosol. sucrose phosphate synthase (EC 2.4.1.14), no gene assigned.
- H2O + Sucrose 6-phosphate => Phosphate + Sucrose in the cytosol. sucrose-phosphate phosphatase (EC 3.1.3.24), no gene assigned.

Tyrosine metabolism
- H+ + 3,4-Dihydroxymandelaldehyde + NADH <=> 3,4-Dihydroxyphenylethyleneglycol + NAD+ in the cytosol. 3,4-Dihydroxyphenylethyleneglycol_NAD+ oxidoreductase (EC 1.1.1.1), no gene assigned.
- 3-(4-Hydroxyphenyl)pyruvate + O2 => CO2 + Homogentisate in the cytosol. 4-Hydroxyphenylpyruvate_oxygen oxidoreductase (EC 1.13.11.27), no gene assigned.

Cholesterol metabolism
- Farnesyl diphosphate + Isopentenyl diphosphate => Diphosphate + Geranylgeranyl diphosphate in the cytosol. farnesyltranstransferase (EC 2.5.1.29), no gene assigned.

Thiamin Biosynthesis
- Oxidized ferredoxin + L-Cysteine + L-Tyrosine + 1-deoxy-D-xylulose => H+ + CO2 + H2O + Pyruvate + Ammonium + Reduced ferredoxin + 4-Hydroxy-benzyl alcohol + 4-Methyl-5-(2-hydroxyethyl)-thiazole in the cytosol. thiazole synthesis from xylulose, no gene assigned.

Thiamine metabolism
- 2 H+ + 5-amino-1-(5-phospho-D-ribosyl)imidazole => Phosphate + 4-Amino-5-hydroxymethyl-2-methylpyrimidine + Glycolaldehyde in the cytosol. 4-amino-5-hydroxymethyl-2-methylpyrimidine synthetase, no gene assigned.

CoA Biosynthesis
- ATP + L-Cysteine + D-4'-Phosphopantothenate => H+ + Diphosphate + AMP + N-((R)-4-Phosphopantothenoyl)-L-cysteine in the cytosol. 4'-Phosphopantothenate:L-cysteine ligase (EC 6.3.2, 6.3.2.5), no gene assigned.

Transport, extracellular
- Carbon monoxide [extracellular space] <=> Carbon monoxide [periplasm]. co transport via diffusion (extracellular to periplasm), no gene assigned.

Urea cycle/amino group metabolism
- H2O + L-Arginine => Urea + Ornithine in the cytosol. arginase (EC 3.5.3.1), no gene assigned.

Calvin cycle/Pentose phosphate pathway
- ATP + D-Ribulose 5-phosphate => ADP + H+ + D-Ribulose 1,5-bisphosphate in the cytosol. phosphoribulokinase (EC 2.7.1.19), no gene assigned.

Folate biosynthesis
- Dihydroneopterin => Glycolaldehyde + 2-Amino-4-hydroxy-6-hydroxymethyl-7,8-dihydropteridine in the cytosol. dihydroneopterin aldolase, no gene assigned.
- 4-Aminobenzoate + 2-Amino-4-hydroxy-6-hydroxymethyl-7,8-dihydropteridine => H2O + Dihydropteroate in the cytosol. Dihydropteroate synthase, no gene assigned.

Biomass and maintenance functions
- ATP + H2O => ADP + Phosphate + H+ in the cytosol. Nucleoside-triphosphatase (ATP) (EC 3.6.1.15, 3.6.1.3, 3.6.1.5), no gene assigned.

Galactose metabolism
- H+ + UTP + D-Glucose 1-phosphate <=> Diphosphate + UDPglucose in the cytosol. UTP-glucose-1-phosphate uridylyltransferase, no gene assigned.
- ATP + D-Galactose => ADP + H+ + alpha-D-Galactose 1-phosphate in the cytosol. galactokinase, no gene assigned.

IMP Biosynthesis
- CO2 + 5-amino-1-(5-phospho-D-ribosyl)imidazole <=> H+ + 5-amino-1-(5-phospho-D-ribosyl)imidazole-4-carboxylate in the cytosol. phosphoribosylaminoimidazole carboxylase (EC 4.1.1.21), no gene assigned.

Transport, ABC system
- ATP [cytosol] + H2O [cytosol] + Urea [periplasm] => ADP [cytosol] + H+ [cytosol] + Phosphate [cytosol] + Urea [cytosol]. Urea transport via ABC system (periplasm), no gene assigned.

Vitamin B12 metabolism
- H+ + L-Threonine O-3-phosphate => CO2 + D-1-Aminopropan-2-ol O-phosphate in the cytosol. threonine-phosphate decarboxylase, no gene assigned.

COA SYNTHESIS
- ATP + H+ + Pantetheine 4'-phosphate <=> Diphosphate + Dephospho-CoA in the cytosol. pantetheine-phosphate adenylyltransferase, no gene assigned.

Tryptophan metabolism
- NAD+ + H2O + Indole-3-acetaldehyde => 2 H+ + NADH + Indole-3-acetate in the cytosol. aldehyde dehydrogenase (indole-3-acetaldehyde, NAD) (EC 1.2.1.3), no gene assigned.

Peptidoglycan Metabolism
- ATP + D-Alanyl-D-alanine + Reduced ferredoxin + UDP-N-acetylmuramoyl-L-alanyl-gamma-D-glutamyl-L-lysine => ADP + Phosphate + Oxidized ferredoxin + UDP-N-acetylmuramoyl-L-alanyl-gamma-D-glutamyl-L-lysyl-D-alanyl-D-alanine in the cytosol. UDP-N-acetylmuramoyl-L-alanyl-D-glutamyl-L-lysyl-D-alanyl-D-alanine synthetase (gamma-glutamate) (EC 6.3.2.10), no gene assigned.

Glutathione metabolism
- Hydrogen peroxide + 2 Reduced glutathione <=> 2 H2O + Oxidized glutathione in the cytosol. glutathione peridoxase, no gene assigned.
- H2O + Reduced glutathione => L-Glutamate + Cys-Gly in the cytosol. glutathione hydralase (periplasmic) (EC 3.4.19, 3.4.19.13), no gene assigned.

Glycine and Serine Metabolism
- NAD+ + 3-Phospho-D-glycerate => H+ + NADH + 3-Phosphohydroxypyruvate in the cytosol. phosphoglycerate dehydrogenase reversible (EC 1.1.1.95), no gene assigned.
- 5,6,7,8-Tetrahydrofolate + L-Serine <=> H2O + Glycine + 5,10-Methylenetetrahydrofolate in the cytosol. glycine hydroxymethyltransferase, reversible (EC 2.1.2.1), no gene assigned.

Cofactor and Prosthetic Group Biosynthesis, Porphyrin and Chlorophyll Metabolism
- ATP + H2O + Co2+ + Hydrogenobyrinate a,c diamide => ADP + 2 H+ + Phosphate + Cob(II)yrinate a,c diamide in the cytosol. cobaltochelatase (EC 6.6.1.2), no gene assigned.

Heme synthesis
- L-Glutamate 1-semialdehyde => 5-Amino-4-oxopentanoate in the cytosol. glutamate-1-semialdehyde aminotransferase, no gene assigned.

Inositol phosphate metabolism
- D-Glucose 6-phosphate => 1D-myo-Inositol 1-phosphate in the cytosol. myo-Inositol-1-phosphate synthase (EC 5.5.1.4), no gene assigned.

Terpenoid Biosynthesis
- 3 H+ + 3 NADPH + Geranylgeranyl diphosphate => 3 NADP+ + Phytyl diphosphate in the cytosol. geranylgeranyl diphosphate reductase (EC 1.3.1.83), no gene assigned.

Phenylalanine, tyrosine and tryptophan biosynthesis
- chorismate + Ammonium => H+ + Pyruvate + H2O + Anthranilate in the cytosol. Anthranilate synthase 2 (EC 4.1.3.27), no gene assigned.

Glycerolipid metabolism
- NAD+ + H2O + D-Glyceraldehyde <=> 2 H+ + NADH + (R)-Glycerate in the cytosol. D-Glyceraldehyde dehydrogenase (EC 1.2.1.3), no gene assigned.

Phylloquinone biosynthesis
- S-Adenosyl-L-methionine + Demethylphylloquinone => H+ + S-Adenosyl-L-homocysteine + Phylloquinone in the cytosol. demethylphylloquinone methyltransferase (EC 2.1.1.163), no gene assigned.

Glycine, serine and threonine metabolism
- L-Serine => Pyruvate + Ammonium in the cytosol. L-serine ammonia-lyase (EC 4.3.1.15, 4.3.1.17, 4.3.1.19), no gene assigned.

Methionine and cysteine metabolism
- Acetyl-CoA + L-Serine => CoA + O-Acetyl-L-serine in the cytosol. serine O-acetyltransferase, irreversible, no gene assigned.

Purine synthesis
- ATP + Glycine + 5-Phospho-beta-D-ribosylamine => ADP + H+ + Phosphate + N1-(5-Phospho-D-ribosyl)glycinamide in the cytosol. phosphoribosylglycinamide synthetase, no gene assigned.
- ATP + L-Aspartate + 5-amino-1-(5-phospho-D-ribosyl)imidazole-4-carboxylate <=> ADP + H+ + Phosphate + (S)-2-[5-Amino-1-(5-phospho-D-ribosyl)imidazole-4-carboxamido]succinate in the cytosol. phosphoribosylaminoimidazolesuccinocarboxamide synthase, no gene assigned.

UREA CYCLE
- 2 H+ + H2O + Urea => CO2 + 2 Ammonium in the cytosol. urease (EC 3.5.1.5), no gene assigned.

Photorespiration/Glyoxylate Degredation
- H+ + Oxalate => CO2 + Formate in the cytosol. oxalate decarboxylase (EC 4.1.1.2), no gene assigned.

Transport: Thylakoid Membrane
- O2 [thylakoid lumen] <=> O2 [cytosol]. O2 transport (diffusion), lumen, no gene assigned.
- H2O [thylakoid lumen] <=> H2O [cytosol]. H2O transport via diffusion (tilacoid), no gene assigned.

Aminosugar metabolism
- H2O + UDP-N-acetyl-D-glucosamine <=> H+ + UDP + N-Acetyl-D-mannosamine in the cytosol. UDP-N-acetyl-D-glucosamine 2-epimerase (Hydrolysis) (EC 3.2.1.183, 5.1.3.14, 5.1.3.7), no gene assigned.

Carbohydrate Metabolism
- (S)-2-Acetolactate + H+ <=> CO2 + R-Acetoin in the cytosol. Acetolactate decarboxylase (EC 4.1.1.5), no gene assigned.